One carbon pool by folate in Lactiplantibacillus plantarum
Subsystem of Lactobacillus plantarum strain Nizo2802 (Tjmoutinho/Lactobacillus), a genome-scale metabolic model of Lactiplantibacillus plantarum. It holds 11 reactions and 7 genes.
The model file names no subsystems; reactions are grouped by the subsystem or pathway that their identifiers have in BiGG, VMH, KEGG or MetaCyc, so a group may be only a fragment of its pathway.

1. 5-methyltetrahydrofolate:NADP+ oxidoreductase (rxn00910_c), EC 1.5.1.20
   NADP + 5-Methyltetrahydrofolate ⇌ NADPH + H+ + 5-10-Methylenetetrahydrofolate  (cytosol)
   Genes: 1590_._214_._peg_._3175

2. 5,10-methylenetetrahydrofolate:NADP+ oxidoreductase (rxn00907_c), EC 1.5.1.5
   NADP + 5-10-Methylenetetrahydrofolate ⇌ NADPH + 5-10-Methenyltetrahydrofolate  (cytosol)
   Genes: 1590_._214_._peg_._2755 and 1590_._214_._peg_._2755

3. 5,10-Methenyltetrahydrofolate 5-hydrolase(decyclizing) (rxn01211_c), EC 3.5.4.9
   H2O + 5-10-Methenyltetrahydrofolate ⇌ H+ + 10-Formyltetrahydrofolate  (cytosol)
   Genes: 1590_._214_._peg_._1692 or (1590_._214_._peg_._2755 and 1590_._214_._peg_._2755)

4. Formate:tetrahydrofolate ligase (ADP-forming) (rxn00690_c), EC 6.3.4.3
   ATP + Formate + Tetrahydrofolate ⇌ ADP + Phosphate + 10-Formyltetrahydrofolate  (cytosol)
   Genes: 1590_._214_._peg_._1692

5. rxn03005 (rxn03005_c), EC 2.1.2.2
   2 H+ + Tetrahydrofolate + N-Formyl-GAR ⇌ H2O + 5-10-Methenyltetrahydrofolate + GAR  (cytosol)
   Genes: 1590_._214_._peg_._3334

6. S-Aminomethyldihydrolipoylprotein:(6S)-tetrahydrofolate aminomethyltransferase (ammonia-forming) (rxn01652_c), EC 2.1.2.10
   H2O + 5-10-Methenyltetrahydrofolate ⇌ H+ + 5-Formyltetrahydrofolate  (cytosol)
   Genes: 1590_._214_._peg_._3334

7. 5-Formyltetrahydrofolate:L-glutamate N-formiminotransferase (rxn02283_c), EC 2.1.2.5
   L-Glutamate + 5-Formyltetrahydrofolate ⇌ H+ + Tetrahydrofolate + N-Formyl-L-glutamate  (cytosol)
   Genes: 1590_._214_._peg_._2771

8. 5,6,7,8-Tetrahydrofolate:NADP+ oxidoreductase (rxn00686_c), EC 1.5.1.3
   NADP + Tetrahydrofolate ⇌ NADPH + H+ + Dihydrofolate  (cytosol)
   Genes: 1590_._214_._peg_._1291

9. Dihydrofolate:NADP+ oxidoreductase (rxn01602_c), EC 1.5.1.3
   NADP + Dihydrofolate ⇌ NADPH + H+ + Folate  (cytosol)
   Genes: 1590_._214_._peg_._1291

10. 5-Formyltetrahydrofolate cyclo-ligase (ADP-forming) (rxn01653_c), EC 6.3.3.2
   ATP + 5-Formyltetrahydrofolate → ADP + Phosphate + 5-10-Methenyltetrahydrofolate  (cytosol)
   Genes: 1590_._214_._peg_._2729

11. 5-methyltetrahydrofolate:NAD+ oxidoreductase (rxn04954_c), EC 1.5.1.20
   NAD + 5-Methyltetrahydrofolate ⇌ NADH + H+ + 5-10-Methylenetetrahydrofolate  (cytosol)
   Genes: 1590_._214_._peg_._3175

Genes: 1590_._214_._peg_._3175, 1590_._214_._peg_._2755, 1590_._214_._peg_._2771, 1590_._214_._peg_._1692, 1590_._214_._peg_._2729, 1590_._214_._peg_._3334, 1590_._214_._peg_._1291